De Novo Triacylglycerol Biosynthesis TG(20:1(11Z)/14:0/22:4(7Z,10Z,13Z,16Z)) (SMP0022574, PW023449)

Organism: Homo sapiens
Category: Metabolic

Description:
A triglyceride (TG, triacylglycerol, TAG, or triacylglyceride) is an ester derived from glycerol and three fatty acids. Triglycerides are the main constituents of body fat in humans and other animals, as well as vegetable fat. They are also present in the blood to enable the bidirectional transference of adipose fat and blood glucose from the liver, and are a major component of human skin oils. (Wikipedia) De novo biosynthesis of triglycerides is also known as the phosphatidic acid pathway, and it is mainly associated with the liver and adipose tissue. All membrane-localized enzymes are coloured dark green in the image. First, dihydroxyacetone phosphate (or glycerone phosphate) from glycolysis is used by the cytosolic enzyme glycerol-3-phosphate dehydrogenase [NAD(+)] to synthesize sn-glycerol 3-phosphate. Second, the mitochondrial outer membrane enzyme glycerol-3-phosphate acyltransferase esterifies an acyl-group to the sn-1 position of sn-glycerol 3-phosphate to form 1-acyl-sn-glycerol 3-phosphate (lysophosphatidic acid or LPA). The next three steps are localized to the endoplasmic reticulum membrane. The enzyme 1-acyl-sn-glycerol-3-phosphate acyltransferase converts LPA into phosphatidic acid (1,2-diacyl-sn-glycerol 3-phosphate) by esterifying an acyl-group to the sn-2 position of the glycerol backbone. Next, magnesium-dependent phosphatidate phosphatase catalyzes the conversion of phosphatidic acid into diacylglycerol. Last, the enzyme diacylglycerol O-acyltransferase synthesizes triacylglycerol from diacylglycerol and a fatty acyl-CoA.

Steps:
1. NADH + Dihydroxyacetone phosphate + Hydrogen Ion => NAD + Glycerol 3-phosphate; enzyme: Glycerol-3-phosphate dehydrogenase [NAD(+)], cytoplasmic (GPD1)
2. Gondoyl-CoA + Glycerol 3-phosphate => Coenzyme A + LPA(20:1(11Z)/0:0); enzyme: Glycerol-3-phosphate acyltransferase 1, mitochondrial (GPAM)
3. LPA(20:1(11Z)/0:0) + Tetradecanoyl-CoA => Coenzyme A + PA(20:1(11Z)/14:0); enzyme: 1-acyl-sn-glycerol-3-phosphate acyltransferase alpha (AGPAT1)
4. Water + PA(20:1(11Z)/14:0) => DG(20:1(11Z)/14:0/0:0) + Phosphate; enzyme: Phosphatidate phosphatase LPIN1 (LPIN1)
5. DG(20:1(11Z)/14:0/0:0) + Adrenoyl-CoA => Coenzyme A + TG(20:1(11Z)/14:0/22:4(7Z,10Z,13Z,16Z)); enzyme: Diacylglycerol O-acyltransferase 1 (DGAT1)

Linked pathways:
Glycolysis via Dihydroxyacetone phosphate

Proteins:
Glycerol-3-phosphate acyltransferase 1, mitochondrial (GPAM, Q9HCL2); Glycerol-3-phosphate dehydrogenase [NAD(+)], cytoplasmic (GPD1, P21695); 1-acyl-sn-glycerol-3-phosphate acyltransferase alpha (AGPAT1, Q99943); Diacylglycerol O-acyltransferase 1 (DGAT1, O75907); Phosphatidate phosphatase LPIN1 (LPIN1, Q14693)

Metabolites:
Adrenoyl-CoA; Coenzyme A; DG(20:1(11Z)/14:0/0:0); Dihydroxyacetone phosphate; Glycerol 3-phosphate; Gondoyl-CoA; Hydrogen Ion; LPA(20:1(11Z)/0:0); NAD; NADH; PA(20:1(11Z)/14:0); Phosphate; TG(20:1(11Z)/14:0/22:4(7Z,10Z,13Z,16Z)); Tetradecanoyl-CoA; Water

References:
PMID 18238778, PMID 21873652, PMID 16214399, PMID 8944226, PMID 24549054, PMID 7772607, PMID 14702039, PMID 17974005